One subsystem of KBase model GCF_000144625.1, a genome-scale metabolic model of [Clostridium] saccharolyticum WM1: 67 reactions and 53 genes.
The model file names no subsystems; reactions are grouped by the subsystem or pathway that their identifiers have in BiGG, VMH, KEGG or MetaCyc, so a group may be only a fragment of its pathway.

- ATP + CMP + H+ <-> ADP + CDP in the cytosol. ATP:CMP phosphotransferase (EC 2.7.4.14, 2.7.4.25), encoded by CLOSA_RS04945 and CLOSA_RS10250 and CLOSA_RS19820 and CLOSA_RS16060 and CLOSA_RS04045.
- CDP + trdrd -> H2O + dCDP + trdox in the cytosol. 2'-Deoxycytidine diphosphate:oxidized-thioredoxin 2'-oxidoreductase (EC 1.17.4.1), encoded by CLOSA_RS08290 or CLOSA_RS08285.
- ATP + dCDP <-> ADP + dCTP in the cytosol. ATP:dCDP phosphotransferase (EC 2.7.4.6), encoded by CLOSA_RS05805.
- dCTP + Cytidine <-> CMP + H+ + dCDP in the cytosol. dCTP:cytidine 5'-phosphotransferase (EC 2.7.1.48), encoded by CLOSA_RS09925.
- ATP + H+ + dCMP <-> ADP + dCDP in the cytosol. ATP:dCMP phosphotransferase (EC 2.7.4.14, 2.7.4.25), encoded by CLOSA_RS04945 and CLOSA_RS10250 and CLOSA_RS19820 and CLOSA_RS16060 and CLOSA_RS04045.
- Uridine + dCTP <-> H+ + UMP + dCDP in the cytosol. dCTP:uridine 5'-phosphotransferase (EC 2.7.1.48), encoded by CLOSA_RS09925.
- dATP + Uridine <-> H+ + UMP + dADP in the cytosol. dATP:uridine 5'-phosphotransferase (EC 2.7.1.48), encoded by CLOSA_RS09925.
- Uridine + TTP <-> H+ + UMP + dTDP in the cytosol. dTTP:uridine 5'-phosphotransferase (EC 2.7.1.48), encoded by CLOSA_RS09925.
- H2O + UMP -> Phosphate + Uridine in the cytosol. Uridine 5'-monophosphate phosphohydrolase (EC 3.1.3.5), encoded by CLOSA_RS18065.
- UTP + Uridine <-> UDP + H+ + UMP in the cytosol. UTP:uridine 5'-phosphotransferase (EC 2.7.1.48), encoded by CLOSA_RS09925.
- dGTP + Uridine <-> H+ + UMP + dGDP in the cytosol. dGTP:uridine 5'-phosphotransferase (EC 2.7.1.48), encoded by CLOSA_RS09925.
- GTP + Uridine <-> GDP + H+ + UMP in the cytosol. GTP:uridine 5'-phosphotransferase (EC 2.7.1.48), encoded by CLOSA_RS09925 or CLOSA_RS11045.
- ATP + Uridine <-> ADP + H+ + UMP in the cytosol. ATP:uridine 5'-phosphotransferase (EC 2.7.1.48), encoded by CLOSA_RS09925 or CLOSA_RS11045.
- Uridine + dUTP <-> H+ + UMP + dUDP in the cytosol. dUTP:uridine 5'-phosphotransferase (EC 2.7.1.48), encoded by CLOSA_RS09925.
- ITP + Uridine <-> H+ + IDP + UMP in the cytosol. ITP:uridine 5'-phosphotransferase (EC 2.7.1.48), encoded by CLOSA_RS09925 or CLOSA_RS11045.
- ITP + Cytidine <-> CMP + H+ + IDP in the cytosol. ITP:cytidine 5'-phosphotransferase (EC 2.7.1.48), encoded by CLOSA_RS04945 and CLOSA_RS10250 and CLOSA_RS19820 and CLOSA_RS16060 and CLOSA_RS04045.
- dUTP + Cytidine <-> CMP + H+ + dUDP in the cytosol. dUTP:cytidine 5'-phosphotransferase (EC 2.7.1.48), encoded by CLOSA_RS09925.
- ATP + dUDP <-> ADP + dUTP in the cytosol. ATP:dUDP phosphotransferase (EC 2.7.4.6), encoded by CLOSA_RS05805.
- H2O + dUTP -> PPi + 2 H+ + dUMP in the cytosol. dUTP nucleotidohydrolase (EC 3.6.1.19, 3.6.1.23), encoded by CLOSA_RS12640.
- ATP + Deoxyuridine <-> ADP + H+ + dUMP in the cytosol. ATP:deoxyuridine 5'-phosphotransferase (EC 2.7.1.21), encoded by CLOSA_RS11455.
- H2O + dUMP -> Phosphate + Deoxyuridine in the cytosol. 2'-Deoxyuridine 5'-monophosphate phosphohydrolase (EC 3.1.3.5), encoded by CLOSA_RS18065.
- Phosphate + Deoxyuridine <-> Uracil + deoxyribose-1-phosphate in the cytosol. deoxyuridine:orthophosphate 2-deoxy-D-ribosyltransferase (EC 2.4.2.1, 2.4.2.23, 2.4.2.3), encoded by (CLOSA_RS04840 and CLOSA_RS08525 and CLOSA_RS17070) or CLOSA_RS05530.
- H2O + H+ + Cytosine <-> NH3 + Uracil in the cytosol. Cytosine aminohydrolase (EC 3.5.4.1), encoded by CLOSA_RS00270.
- Uracil + ribose-5-phosphate -> H2O + Pseudouridine 5'-phosphate in the cytosol. uracil hydro-lyase (adding D-ribose 5-phosphate;pseudouridine-5'-phosphate-forming) (EC 3.2.-.-, 4.2.1.70), encoded by (CLOSA_RS04060 and CLOSA_RS14925 and CLOSA_RS18775) or (CLOSA_RS09990 and CLOSA_RS10255 and CLOSA_RS09965 and CLOSA_RS06720).
- Uracil + PRPP -> PPi + H+ + UMP in the cytosol. UMP:diphosphate phospho-alpha-D-ribosyltransferase (EC 2.4.2.9), encoded by CLOSA_RS09505.
- Phosphate + Uridine <-> Uracil + Ribose 1-phosphate in the cytosol. Uridine:phosphate alpha-D-ribosyltransferase (EC 2.4.2.2, 2.4.2.3), encoded by CLOSA_RS05530 or (CLOSA_RS02545 and CLOSA_RS02540 and CLOSA_RS02510 and CLOSA_RS08520).
- Phosphate + Cytidine <-> Cytosine + Ribose 1-phosphate in the cytosol. Cytidine:orthophosphate alpha-D-ribosyltransferase (EC 2.4.2.2), encoded by CLOSA_RS05530.
- 5-10-Methylenetetrahydrofolate + dUMP -> dTMP + Dihydrofolate in the cytosol. 5,10-Methylenetetrahydrofolate:dUMP C-methyltransferase (EC 2.1.1.45), no gene assigned.
- H2O + dTMP -> Phosphate + Thymidine in the cytosol. Thymidylate 5'-phosphohydrolase (EC 3.1.3.35, 3.1.3.5), encoded by CLOSA_RS18065.
- ATP + Thymidine <-> ADP + H+ + dTMP in the cytosol. ATP:thymidine 5'-phosphotransferase (EC 2.7.1.21), encoded by CLOSA_RS11455.
- ATP + H+ + dTMP -> ADP + dTDP in the cytosol. ATP:dTMP phosphotransferase (EC 2.7.4.12, 2.7.4.13, 2.7.4.9), no gene assigned.
- TTP + Cytidine <-> CMP + H+ + dTDP in the cytosol. dTTP:cytidine 5'-phosphotransferase (EC 2.7.1.48), encoded by CLOSA_RS09925.
- ATP + dTDP <-> ADP + TTP in the cytosol. ATP:dTDP phosphotransferase (EC 2.7.4.6), encoded by CLOSA_RS05805.
- dGTP + Cytidine <-> CMP + H+ + dGDP in the cytosol. dGTP:cytidine 5'-phosphotransferase (EC 2.7.1.48), encoded by CLOSA_RS09925.
- dATP + Cytidine <-> CMP + H+ + dADP in the cytosol. dATP:cytidine 5'-phosphotransferase (EC 2.7.1.48), encoded by CLOSA_RS09925.
- H2O + H+ + dCTP -> NH3 + dUTP in the cytosol. dCTP aminohydrolase (EC 3.5.4.13), encoded by CLOSA_RS13250.
- NADPH + H+ + trdox <-> NADP + trdrd in the cytosol. NADPH:oxidized-thioredoxin oxidoreductase (EC 1.6.4.5, 1.8.1.9), encoded by CLOSA_RS03140 and CLOSA_RS07720.
- CTP + trdrd -> H2O + dCTP + trdox in the cytosol. 2'-Deoxyuridine 5'-triphosphate:oxydized-thioredoxin 2'-oxidoreductase (EC 1.17.4.2), encoded by CLOSA_RS14445 and CLOSA_RS12625 and CLOSA_RS11700.
- UTP + trdrd -> H2O + dUTP + trdox in the cytosol. 2'-Deoxyuridine 5'-triphosphate:oxydized-thioredoxin 2'-oxidoreductase (EC 1.17.4.2), encoded by CLOSA_RS14445 and CLOSA_RS12625 and CLOSA_RS11700.
- UDP + trdrd -> H2O + dUDP + trdox in the cytosol. 2'-Deoxyuridine 5'-diphosphate:oxidized-thioredoxin 2'-oxidoreductase (EC 1.17.4.1), encoded by CLOSA_RS08290 or CLOSA_RS08285.
- ATP + CDP <-> ADP + CTP in the cytosol. ATP:CDP phosphotransferase (EC 2.7.4.6), encoded by CLOSA_RS05805.
- ATP + NH3 + UTP <-> ADP + Phosphate + CTP + 2 H+ in the cytosol. UTP:ammonia ligase(ADP-forming) (EC 6.3.4.2), encoded by CLOSA_RS14885.
- H2O + CTP + H+ -> NH3 + UTP in the cytosol. CTP aminohydrolase (EC 3.5.4.13), encoded by CLOSA_RS13250.
- H2O + ATP + L-Glutamine + UTP -> ADP + Phosphate + L-Glutamate + CTP + 2 H+ in the cytosol. UTP:L-glutamine amido-ligase (ADP-forming) (EC 6.3.4.2), encoded by CLOSA_RS14885.
- UTP + Cytidine <-> UDP + CMP + H+ in the cytosol. UTP:cytidine 5'-phosphotransferase (EC 2.7.1.48), encoded by CLOSA_RS09925 or CLOSA_RS11045.
- ATP + UDP <-> ADP + UTP in the cytosol. ATP:UDP phosphotransferase (EC 2.7.4.6), encoded by CLOSA_RS05805.
- H2O + dCMP -> Phosphate + Deoxycytidine in the cytosol. 2'-Deoxycytidine 5'-monophosphate phosphohydrolase (EC 3.1.3.-, 3.1.3.5), encoded by CLOSA_RS18065.
- H2O + H+ + Deoxycytidine -> NH3 + Deoxyuridine in the cytosol. Deoxycytidine aminohydrolase (EC 3.5.4.14, 3.5.4.5), encoded by CLOSA_RS08530 and CLOSA_RS05525.
- H2O + H+ + dCMP -> NH3 + dUMP in the cytosol. dCMP aminohydrolase (EC 3.5.4.12), encoded by CLOSA_RS01810.
- H2O + S-Dihydroorotate <-> H+ + N-Carbamoyl-L-aspartate in the cytosol. (S)-Dihydroorotate amidohydrolase (EC 3.5.2.3), encoded by CLOSA_RS20775.
- H2O + 2',3'-Cyclic CMP -> H+ + 3'-CMP in the cytosol. 2',3'-Cyclic CMP 3'-nucleotidohydrolase (EC 3.1.4.16), encoded by CLOSA_RS01415.
- H2O + CMP -> Phosphate + Cytidine in the cytosol. Cytidine-5'-monophosphate phosphohydrolase (EC 3.1.3.5, 3.1.3.91), encoded by CLOSA_RS18065.
- GTP + Cytidine <-> GDP + CMP + H+ in the cytosol. GTP:cytidine 5'-phosphotransferase (EC 2.7.1.-, 2.7.1.48), encoded by CLOSA_RS09925 or CLOSA_RS11045.
- ATP + Cytidine <-> ADP + CMP + H+ in the cytosol. ATP:cytidine 5'-phosphotransferase (EC 2.7.1.-, 2.7.1.213, 2.7.1.48), encoded by CLOSA_RS09925 or CLOSA_RS11045.
- H2O + H+ + Cytidine -> NH3 + Uridine in the cytosol. Cytidine aminohydrolase (EC 3.5.4.5), encoded by CLOSA_RS08530 and CLOSA_RS05525.
- H2O + 2',3'-Cyclic UMP -> H+ + 3'-UMP in the cytosol. 2',3'-Cyclic UMP 3'-nucleotidohydrolase (EC 3.1.4.16), encoded by CLOSA_RS01415.
- H2O + H+ + 5-Methylcytosine -> NH3 + Thymine in the cytosol. 5-Methylcytosine aminohydrolase (EC 3.5.4.1), encoded by CLOSA_RS00270.
- H2O + UppppU -> UTP + H+ + UMP in the cytosol. P1,P4-bis(5'-uridyl)-tetraphosphate uridylohydrolase (EC 3.6.1.17), encoded by CLOSA_RS00885 and CLOSA_RS00790.
- H2O + 2 ATP + L-Glutamine + H2CO3 -> 2 ADP + Phosphate + L-Glutamate + 2 H+ + Carbamoylphosphate in the cytosol. hydrogen-carbonate:L-glutamine amido-ligase (ADP-forming, carbamate-phosphorylating) (EC 6.3.5.5), encoded by CLOSA_RS06530 and CLOSA_RS19240 and CLOSA_RS06525.
- L-Aspartate + Carbamoylphosphate -> Phosphate + H+ + N-Carbamoyl-L-aspartate in the cytosol. Carbamoyl-phosphate:L-aspartate carbamoyltransferase (EC 2.1.3.2), encoded by CLOSA_RS11035 or CLOSA_RS11040.
- H2O + Hydrouracil -> H+ + 3-Ureidopropanoate in the cytosol. 5,6-Dihydrouracil amidohydrolase (EC 3.5.2.2), encoded by CLOSA_RS05340.
- H2O + 2 H+ + 3-Ureidopropanoate -> CO2 + NH3 + beta-Alanine in the cytosol. N-Carbamoyl-beta-alanine amidohydrolase (EC 3.5.1.6), encoded by CLOSA_RS10175.
- H2O + Dihydrothymine -> H+ + 3-Ureidoisobutyrate in the cytosol. 5,6-Dihydrothymine amidohydrolase (EC 3.5.2.2), encoded by CLOSA_RS05340.
- H2O + 2 H+ + 3-Ureidoisobutyrate -> CO2 + NH3 + 3-Aminoisobutanoate in the cytosol. 3-Ureidoisobutyrate amidohydrolase (EC 3.5.1.6), encoded by CLOSA_RS10175.
- O2 + S-Dihydroorotate -> H2O2 + Orotate in the cytosol. (S)-dihydroorotate:fumarate oxidoreductase (EC 1.3.3.1, 1.3.98.1), no gene assigned.
- PRPP + Orotate -> PPi + H+ + Orotidylic acid in the cytosol. Orotidine-5'-phosphate:diphosphate phospho-alpha-D-ribosyl-transferase (EC 2.4.2.10), encoded by CLOSA_RS08115.
- H+ + Orotidylic acid -> CO2 + UMP in the cytosol. orotidine-5'-phosphate carboxy-lyase (UMP-forming) (EC 4.1.1.23), encoded by CLOSA_RS08100.

Subsystem: Pyrimidine metabolism